Beta oxidation of unsaturated fatty acids (n-7) (peroxisomal) in Homo sapiens
Subsystem of blankName (saracardoso/Metabolic_Models), a genome-scale metabolic model of Homo sapiens. It holds 8 reactions and 9 genes.

1. MAR03356, EC 1.3.3.6
   (13Z)-eicosenoyl-CoA + O2 → H2O2 + trans,cis-2,13-eicosadienoyl-CoA  (peroxisome)
   Genes: ACOX3 or ACOX1

2. MAR03357, EC 4.2.1.17
   H2O + trans,cis-2,13-eicosadienoyl-CoA → 3(S)-hydroxy-13-cis-eicosenoyl-CoA  (peroxisome)
   Genes: HADHA and EHHADH and ECI1 and ECI2

3. MAR03358, EC 1.1.1.35, 1.1.1.211
   3(S)-hydroxy-13-cis-eicosenoyl-CoA + NAD+ → 3-oxo-13-cis-eicosenoyl-CoA + H+ + NADH  (peroxisome)
   Genes: ACAA1 and EHHADH and HSD17B4

4. MAR03359, EC 2.3.1.16
   3-oxo-13-cis-eicosenoyl-CoA + CoA → acetyl-CoA + cis-vaccenoyl-CoA  (peroxisome)
   Genes: ACAA1 and MYO5B

5. MAR03360, EC 1.3.3.6
   cis-vaccenoyl-CoA + O2 → H2O2 + trans,cis-octadeca-2,11-dienoyl-CoA  (peroxisome)
   Genes: ACOX3 or ACOX1

6. MAR03361, EC 4.2.1.17
   H2O + trans,cis-octadeca-2,11-dienoyl-CoA → (S)-3-hydroxy-11-cis-octadecenoyl-CoA  (peroxisome)
   Genes: HADHA and EHHADH and ECI1 and ECI2

7. MAR03362, EC 1.1.1.35, 1.1.1.211
   (S)-3-hydroxy-11-cis-octadecenoyl-CoA + NAD+ → 3-oxo-11-cis-octadecenoyl-CoA + H+ + NADH  (peroxisome)
   Genes: ACAA1 and EHHADH and HSD17B4

8. MAR03363, EC 2.3.1.16
   3-oxo-11-cis-octadecenoyl-CoA + CoA → acetyl-CoA + palmitoleoyl-CoA  (peroxisome)
   Genes: ACAA1 and MYO5B